Ubiquinone and other terpenoid-quinone biosynthesis in Nostoc sp. PCC 7107
Subsystem of KBase model GCF_000316625.1, a genome-scale metabolic model of Nostoc sp. PCC 7107. It holds 18 reactions and 16 genes.
The model file names no subsystems; reactions are grouped by the subsystem or pathway that their identifiers have in BiGG, VMH, KEGG or MetaCyc, so a group may be only a fragment of its pathway.

1. rxn03397_c0, EC 2.1.1.201
   S-Adenosyl-L-methionine + 2-Octaprenyl-6-methoxy-1,4-benzoquinone → S-Adenosyl-homocysteine + H+ + 2-Octaprenyl-3-methyl-6-methoxy-1,4-benzoquinone  (cytosol)
   Genes: NOS7107_RS24490

2. 2-Octaprenyl-3-methyl-6-methoxy-1,4-benzoquinone ,NADPH2:oxygen oxidoreductase (rxn04139_c0), EC 1.14.13.-
   NADPH + O2 + H+ + 2-Octaprenyl-3-methyl-6-methoxy-1,4-benzoquinone → H2O + NADP + 2-Octaprenyl-3-methyl-5-hydroxy-6-methoxy-1,4-benzoquinone  (cytosol)

3. 3-demethylubiquinone-9 3-o-methyltransferase (rxn11946_c0), EC 2.1.1.64
   S-Adenosyl-L-methionine + 2-Octaprenyl-3-methyl-5-hydroxy-6-methoxy-1,4-benzoquinone → S-Adenosyl-homocysteine + H+ + Ubiquinone-8  (cytosol)

4. L-Tyrosine:2-oxoglutarate aminotransferase (rxn00527_c0), EC 2.6.1.1, 2.6.1.5, 2.6.1.57
   2-Oxoglutarate + L-Tyrosine ⇌ L-Glutamate + p-hydroxyphenylpyruvate  (cytosol)
   Genes: (NOS7107_RS05940 and NOS7107_RS08175 and NOS7107_RS24020) or (NOS7107_RS09835 and NOS7107_RS19215)

5. 4-Hydroxyphenylpyruvate:oxygen oxidoreductase (hydroxylating,decarboxylating) (rxn01827_c0), EC 1.13.11.27
   O2 + p-hydroxyphenylpyruvate ⇌ CO2 + Homogentisate  (cytosol)
   Genes: NOS7107_RS25850

6. rxn04674 (rxn04674_c0), EC 2.1.1.163
   S-Adenosyl-L-methionine + Demethylphylloquinone → S-Adenosyl-homocysteine + H+ + Vitamin K1  (cytosol)
   Genes: NOS7107_RS24490 or NOS7107_RS24490

7. Chorismate hydroxymutase (rxn01258_c0), EC 5.4.4.2, 5.4.99.6
   Chorismate ⇌ Isochorismate  (cytosol)
   Genes: NOS7107_RS02920

8. 2-succinyl-5-enolpyruvyl-6-hydroxy-3-cyclohexene-1-carboxylate synthase (rxn11702_c0), EC 2.2.1.9
   2-Oxoglutarate + H+ + Isochorismate → CO2 + 2-Succinyl-5-enolpyruvyl-6-hydroxy-3-cyclohexene-1-carboxylate  (cytosol)
   Genes: NOS7107_RS24075

9. 2-succinyl-6-hydroxy-2,4-cyclohexadiene-1-carboxylate synthase (rxn11703_c0), EC 4.2.99.20
   2-Succinyl-5-enolpyruvyl-6-hydroxy-3-cyclohexene-1-carboxylate → Pyruvate + SHCHC  (cytosol)
   Genes: NOS7107_RS25730

10. (1R,6R)-6-hydroxy-2-succinylcyclohexa-2,4-diene-1-carboxylate hydrolyase (2-succinylbenzoate-forming) (rxn02832_c0), EC 4.2.1.113
   SHCHC → H2O + Succinylbenzoate  (cytosol)
   Genes: NOS7107_RS02910

11. O-Succinylbenzoate:CoA ligase (AMP-forming) (rxn02831_c0), EC 6.2.1.26
   ATP + CoA + Succinylbenzoate → PPi + AMP + H+ + Succinylbenzoyl-CoA  (cytosol)
   Genes: NOS7107_RS02905

12. O-Succinylbenzoyl-CoA 1,4-dihydroxy-2-naphthoate-lyase (rxn02898_c0), EC 4.1.3.36
   Succinylbenzoyl-CoA → CoA + 1-4-Dihydroxy-2-naphthoate  (cytosol)
   Genes: NOS7107_RS24065

13. 4-(2-carboxyphenyl)-4-oxobutanoyl-CoA dehydratase (cyclizing) (rxn05024_c0), EC 4.1.3.36
   H+ + Succinylbenzoyl-CoA → H2O + 1,4-Dihydroxy-2-naphthoyl-CoA  (cytosol)
   Genes: NOS7107_RS24065

14. chorismate pyruvate-lyase (4-hydroxybenzoate-forming) (rxn00966_c0), EC 4.1.3.40
   Chorismate → Pyruvate + 4-Hydroxybenzoate  (cytosol)

15. solanesyl-diphosphate:4-hydroxybenzoate nonaprenyltransferase (rxn05034_c0), EC 2.5.1.39
   4-Hydroxybenzoate + Solanesyl diphosphate ⇌ PPi + H+ + Nonaprenyl-4-hydroxybenzoate  (cytosol)
   Genes: NOS7107_RS23265

16. all-trans-octaprenyl-diphosphate:4-hydroxybenzoate 3-octaprenyltransferase (rxn03893_c0), EC 2.5.1.-, 2.5.1.39
   4-Hydroxybenzoate + Farnesylfarnesylgeraniol → PPi + H+ + 3-Octaprenyl-4-hydroxybenzoate  (cytosol)
   Genes: NOS7107_RS23265

17. 3-octaprenyl-4-hydroxybenzoate carboxy-lyase (rxn03393_c0), EC 4.1.1.-
   H+ + 3-Octaprenyl-4-hydroxybenzoate → CO2 + 2-Octaprenylphenol  (cytosol)
   Genes: NOS7107_RS01325 or NOS7107_RS08230

18. S-adenosyl-L-methionine:3-(all-trans-octaprenyl)benzene-1,2-diol 2-O-methyltransferase (rxn03395_c0), EC 2.1.1.222
   S-Adenosyl-L-methionine + 2-Octaprenyl-6-hydroxyphenol → S-Adenosyl-homocysteine + H+ + 2-Octaprenyl-6-methoxyphenol  (cytosol)